SRR9206027.asm1 (Gibbons-Lab/2021_microbiome_course_data): Methionine Metabolism
Organism: an organism or community that the file does not name
27 reactions and 22 genes.
The model file names no subsystems; reactions are grouped by the subsystem or pathway that their identifiers have in BiGG, VMH, KEGG or MetaCyc, so a group may be only a fragment of its pathway.

1. Acireductone dioxygenase, EC 1.13.11.54
   1,2-Dihydroxy-5-(methylthio)pent-1-en-3-one + O2 => 4-Methylthio-2-oxobutanoate + Formate + H+  (cytosol)
   Rhea 24504, 24505; KEGG R07364; MetaNetX MNXR95227

2. Methionine transaminase, EC 2.6.1.5, 2.6.1.57
   4-Methylthio-2-oxobutanoate + L-Glutamate <=> 2-Oxoglutarate + H+ + L-Methionine  (cytosol)
   Genes: k141_113_25 or k141_66_58
   Rhea 25796, 25797; KEGG R07396; MetaNetX MNXR95923

3. Methionine adenosyltransferase, EC 2.5.1.6
   ATP + H2O + L-Methionine => S-Adenosyl-L-methionine + Phosphate + Diphosphate  (cytosol)
   Genes: k141_98_58 or (k141_131_38 and k141_98_58)
   Rhea 21080, 21081; KEGG R00177; MetaNetX MNXR101407

4. Cytosine 5 methyltransferase, EC 2.1.1.37
   S-Adenosyl-L-methionine + Cytosine <=> 5-Methylcytosine + S-Adenosyl-L-homocysteine + H+  (cytosol)
   Genes: k141_24_59
   MetaNetX MNXR97062

5. S-adenosylhomocysteine nucleosidase, EC 3.2.2.9
   S-Adenosyl-L-homocysteine + H2O => Adenine + S-Ribosyl-L-homocysteine  (cytosol)
   Genes: k141_120_151
   Rhea 17805, 17806; KEGG R00194; MetaNetX MNXR95625

6. Adenosylhomocysteinase, EC 3.3.1.1
   S-Adenosyl-L-homocysteine + H2O <=> Adenosine + L-Homocysteine  (cytosol)
   Genes: k141_19_26
   Rhea 21708, 21709; KEGG R00192; MetaNetX MNXR95492

7. Cystathionine beta synthase, EC 4.2.1.22
   L-Homocysteine + L-Serine => L-Cystathionine + H2O  (cytosol)
   Genes: k141_98_228
   Rhea 10112, 10113; KEGG R01290; MetaNetX MNXR97019

8. Cystathionine g lyase, EC 4.4.1.1
   L-Cystathionine + H2O => 2-Oxobutanoate + L-Cysteine + Ammonium  (cytosol)
   Genes: k141_39_250 or k141_50_13
   Rhea 14005, 14006; KEGG R01001; MetaNetX MNXR97012

9. Metb1 (rev), EC 2.5.1.48
   O Acetyl L homoserine + L-Cysteine <=> Acetate + L-Cystathionine + H+  (cytosol)
   Genes: k141_10_2 or k141_50_13
   Rhea 30931, 30932; KEGG R03217; MetaNetX MNXR95637

10. HCYSS2
   Acetate + H+ + L-Homocysteine + Sulfite + Oxidized thioredoxin => O Acetyl L homoserine + Reduced thioredoxin + Thiosulfate  (cytosol)
   Genes: k141_39_250

11. O acetylhomoserine  thiol  lyase, EC 2.5.1.49
   O Acetyl L homoserine + Methanethiol => Acetate + H+ + L-Methionine  (cytosol)
   Genes: k141_39_250 or (k141_10_2 and k141_134_9)
   Rhea 10048, 10049; KEGG R00651; MetaNetX MNXR95634

12. Methionine g lyase, EC 4.4.1.11
   H2O + L-Methionine => 2-Oxobutanoate + Methanethiol + Ammonium  (cytosol)
   Genes: k141_39_250
   Rhea 23800, 23801; KEGG R00654; MetaNetX MNXR101474

13. Methionine oxidation (spontaneous)
   Hydrogen peroxide + L-Methionine => H2O + L-Methionine Sulfoxide  (cytosol)
   Genes: none (spontaneous)
   MetaNetX MNXR101479

14. L-methionine-S-oxide reductase, EC 1.8.4.13, 1.8.4.14
   L-Methionine Sulfoxide + Reduced thioredoxin => H2O + L-Methionine + Oxidized thioredoxin  (cytosol)
   Genes: k141_39_145 or k141_96_82 or (k141_39_145 and k141_86_11) or (k141_39_145 and k141_96_82) or (k141_86_11 and k141_99_112) or (k141_96_82 and k141_99_112)
   KEGG R02025; MetaNetX MNXR101484

15. Methionine oxidation 2 (spontaneous)
   Hydrogen peroxide + L-Methionine => H2O + L-methionine-R-sulfoxide  (cytosol)
   Genes: none (spontaneous)
   MetaNetX MNXR138590

16. L-methionine-R-sulfoxide reductase, EC 1.8.4.14
   L-methionine-R-sulfoxide + Reduced thioredoxin => H2O + L-Methionine + Oxidized thioredoxin  (cytosol)
   Genes: k141_39_145 or k141_96_82 or (k141_39_145 and k141_86_11) or (k141_39_145 and k141_96_82) or (k141_86_11 and k141_99_112) or (k141_96_82 and k141_99_112)
   KEGG R07608; MetaNetX MNXR138594

17. MS_1
   L-Homocysteine + 5 Methyltetrahydropteroyltri L glutamate C25H36N8O12 <=> Tetrahydropteroyltri L glutamate C24H34N8O12 + L-Methionine  (cytosol)
   Genes: k141_123_11

18. O acetylhomoserine  thiol  lyase, EC 2.5.1.49
   O Acetyl L homoserine + Hydrogen sulfide => Acetate + H+ + L-Homocysteine  (cytosol)
   Genes: k141_10_2 or k141_39_250
   Rhea 27822, 27823; KEGG R01287; MetaNetX MNXR95631

19. Homocysteine S-methyltransferase, EC 2.1.1.10
   S-Adenosyl-L-methionine + L-Homocysteine => S-Adenosyl-L-homocysteine + H+ + L-Methionine  (cytosol)
   Genes: k141_120_146 or k141_99_69
   Rhea 21820, 21821; KEGG R00650; MetaNetX MNXR100577

20. Methionine synthase, EC 2.1.1.13
   5-Methyltetrahydrofolate + L-Homocysteine => H+ + L-Methionine + 5,6,7,8-Tetrahydrofolate  (cytosol)
   Genes: k141_99_69
   Rhea 11172, 11173; KEGG R00946; MetaNetX MNXR101481

21. O succinylhomoserine lyase  H2S, EC 2.5.1.-, 2.5.1.48
   Hydrogen sulfide + O-Succinyl-L-homoserine <=> L-Homocysteine + Succinate + H+  (cytosol)
   Genes: k141_10_2 or k141_39_250
   Rhea 27826, 27827; KEGG R01288; MetaNetX MNXR104382

22. O-succinylhomoserine lyase (H2S), EC 2.5.1.-, 2.5.1.48
   Hydrogen sulfide + O-Succinyl-L-homoserine <=> H+ + L-Homocysteine + Succinate  (cytosol)
   Genes: k141_10_2 or k141_39_250
   Rhea 27826, 27827; KEGG R01288; MetaNetX MNXR104382

23. Cystathionine b-lyase, EC 4.4.1.8
   L-Cystathionine + H2O => L-Homocysteine + Ammonium + Pyruvate  (cytosol)
   Genes: k141_132_86 or k141_39_250 or k141_50_13 or k141_64_102
   Rhea 13965, 13966; KEGG R01286; MetaNetX MNXR96469

24. O-succinylhomoserine lyase (L-cysteine), EC 2.5.1.48
   L-Cysteine + O-Succinyl-L-homoserine => L-Cystathionine + H+ + Succinate  (cytosol)
   Genes: k141_10_2 or k141_39_250 or k141_50_13
   Rhea 20397, 20398; KEGG R03260; MetaNetX MNXR104380

25. Homoserine O trans acetylase, EC 2.3.1.31
   Acetyl-CoA + L-Homoserine => O Acetyl L homoserine + CoA  (cytosol)
   Genes: k141_113_27 or k141_39_250
   Rhea 13701, 13702; KEGG R01776; MetaNetX MNXR100736

26. Homoserine O-succinyltransferase, EC 2.3.1.46
   L-Homoserine + Succinyl-CoA => CoA + O-Succinyl-L-homoserine  (cytosol)
   Genes: k141_113_27
   Rhea 22008, 22009; KEGG R01777; MetaNetX MNXR100741

27. O succinylhomoserine lyase  elimination   reversible, EC 2.5.1.48, 4.2.99.9
   H2O + O-Succinyl-L-homoserine => 2-Oxobutanoate + H+ + Ammonium + Succinate  (cytosol)
   Genes: k141_10_2
   KEGG R00999; MetaNetX MNXR104384

Genes: k141_120_151, k141_19_26, k141_39_250, k141_10_2, k141_134_9, k141_113_25, k141_66_58, k141_50_13, k141_132_86, k141_64_102, k141_98_228, k141_24_59, k141_120_146, k141_99_69, k141_113_27, k141_98_58, k141_131_38, k141_39_145, k141_96_82, k141_86_11, k141_99_112, k141_123_11